One subsystem of KBase model GCF_000148645.1, a genome-scale metabolic model of Ferrimonas balearica DSM 9799: 18 reactions and 14 genes.
The model file names no subsystems; reactions are grouped by the subsystem or pathway that their identifiers have in BiGG, VMH, KEGG or MetaCyc, so a group may be only a fragment of its pathway.

1. phosphoenolpyruvate:D-arabinose-5-phosphate C-(1-carboxyvinyl)transferase (phosphate-hydrolysing, 2-carboxy-2-oxoethyl-forming), EC 2.5.1.55, 4.1.2.16
   H2O + Phosphoenolpyruvate + D-Arabinose5-phosphate → Phosphate + 3-Deoxy-D-manno-octulosonate8-phosphate  (cytosol)
   Genes: kdsA

2. 3-Deoxy-D-manno-octulosonate-8-phosphate 8-phosphohydrolase, EC 3.1.3.45
   H2O + 3-Deoxy-D-manno-octulosonate8-phosphate → Phosphate + KDO  (cytosol)
   Genes: kdsC

3. CTP:3-deoxy-D-manno-octulosonate cytidylyltransferase, EC 2.7.7.38
   CTP + KDO → PPi + H+ + CMP-KDO  (cytosol)
   Genes: kdsB

4. CMP-3-deoxy-D-manno-oct-2-ulosonate:(KDO)-lipid IVA 3-deoxy-D-manno-oct-2-ulosonate transferase, EC 2.4.99.13
   CMP-KDO + KDO-lipid IV(A) ⇌ CMP + H+ + kdo2-lipid iva  (cytosol)
   Genes: waaA

5. Endotoxin Synthesis (lauroyl transferase), EC 2.3.1.-, 2.3.1.241
   kdo2-lipid iva + Dodecanoyl-ACP → Lauroyl-KDO2-lipid IV(A) + ACP  (cytosol)
   Genes: lpxM and lpxL and FBAL_RS10940

6. Endotoxin Synthesis (myristoyl transferase), EC 2.3.1.-
   Lauroyl-KDO2-lipid IV(A) + Myristoyl-ACP → kdo2-lipid a + ACP  (cytosol)

7. CMP-3-deoxy-D-manno-oct-2-ulosonate:lipid IVA 3-deoxy-D-manno-oct-2-ulosonate transferase, EC 2.4.99.12
   CMP-KDO + Lipid IV(A) ⇌ CMP + H+ + KDO-lipid IV(A)  (cytosol)
   Genes: waaA

8. (R)-3-Hydroxytetradecanoly-[acyl-carrier-protein]:UDP-N-acetyl-glucosamine 3-O-(3-hydroxytetradecanoyl)transferase, EC 2.3.1.129
   UDP-N-acetylglucosamine + H+ + HMA → UDP-3-O-(beta-hydroxymyristoyl)-N-acetylglucosamine + ACP  (cytosol)
   Genes: lpxA

9. UDP-3-O-[(3R)-3-hydroxymyristoyl]-N-acetylglucosamine amidohydrolase, EC 3.5.1.108
   H2O + UDP-3-O-(beta-hydroxymyristoyl)-N-acetylglucosamine ⇌ Acetate + UDP-3-O-(beta-hydroxymyristoyl)-D-glucosamine  (cytosol)
   Genes: lpxC

10. (3R)-3-hydroxymyristoyl-[acyl-carrier protein]:UDP-3-O-[(3R)-3-hydroxymyristoyl]-alpha-D-glucosamine N-acetyltransferase, EC 2.3.1.191
   UDP-3-O-(beta-hydroxymyristoyl)-D-glucosamine + HMA → UDP-2,3-bis(3-hydroxytetradecanoyl)glucosamine + ACP  (cytosol)
   Genes: lpxD

11. UDP-2,3-bis(3-hydroxytetradecanoyl)glucosamine:2,3-bis-(3-hydroxytetradecanoyl)-alpha-D-glucosaminyl-1-phosphate 2,3-bis(3-hydroxytetradecanoyl)-glucosaminyltransferase, EC 2.4.1.182
   UDP-2,3-bis(3-hydroxytetradecanoyl)glucosamine + Lipid X ⇌ UDP + Lipid A disaccharide  (cytosol)
   Genes: lpxB

12. ATP:2,3,2',3'-tetrakis(3-hydroxytetradecanoyl)-D-glucosaminyl-beta-D-1,6-glucosaminyl-alpha-phosphate 4-O'-phosphotransferase, EC 2.7.1.130
   ATP + Lipid A disaccharide ⇌ ADP + H+ + Lipid IV(A)  (cytosol)
   Genes: lpxK

13. UDP-2,3-bis[(3R)-3-hydroxymyristoyl]-alpha-D-glucosamine 2,3-bis[(3R)-3-hydroxymyristoyl]-beta-D-glucosaminyl 1-phosphate phosphohydrolase, EC 3.6.1.54
   H2O + UDP-2,3-bis(3-hydroxytetradecanoyl)glucosamine → 2 H+ + UMP + Lipid X  (cytosol)
   Genes: FBAL_RS13390

14. D-glycero-beta-D-manno-heptose-7-phosphate aldose-ketose-isomerase, EC 5.3.1.28
   Sedoheptulose7-phosphate → D-Glycero-D-manno-heptose7-phosphate  (cytosol)

15. ATP:D-glycero-beta-D-manno-heptose 7-phosphate 1-phosphotransferase, EC 2.7.1.167
   ATP + D-Glycero-D-manno-heptose7-phosphate → ADP + H+ + D-Glycero-D-manno-heptose1-7-bisphosphate  (cytosol)

16. D-glycero-beta-D-manno-heptose 1,7-bisphosphate 7-phosphohydrolase, EC 3.1.3.82
   H2O + D-Glycero-D-manno-heptose1-7-bisphosphate → Phosphate + D-Glycero-D-manno-heptose1-phosphate  (cytosol)
   Genes: gmhB

17. ATP:D-glycero-beta-D-manno-heptose 1-phosphate adenylyltransferase, EC 2.7.7.70
   ATP + D-Glycero-D-manno-heptose1-phosphate → PPi + ADP-D-glycero-D-manno-heptose  (cytosol)

18. ADP-D-glycero-D-manno-heptose 6-epimerase, EC 5.1.3.20
   ADP-D-glycero-D-manno-heptose → ADP-L-glycero-D-manno-heptose  (cytosol)

Subsystem: Lipopolysaccharide biosynthesis